Pathway: Thiamine metabolism - Yersinia enterocolitica subsp. enterocolitica 8081 (serotype 0:8)
KEGG pathway yen00730
Organism: Yersinia enterocolitica subsp. enterocolitica 8081 (serotype 0:8) (Prokaryotes > Bacteria > Enterobacteria > Yersinia)
The steps and any description are KEGG's general ones. This genome's genes are matched to them by orthology.
Class: Metabolism > Metabolism of cofactors and vitamins

Thiamine biosynthesis, prokaryotes, AIR (+ DXP/tyrosine) => TMP/TPP (module M00127, complete in this genome)
1. Sulfur-carrier protein => Adenylyl-[sulfur-carrier protein]. Sulfur-carrier protein + ATP <=> Adenylyl-[sulfur-carrier protein] + Diphosphate (R07459, EC 2.7.7.73). Catalysed by sulfur carrier protein ThiS adenylyltransferase: thiF (YE0291).
2. Adenylyl-[sulfur-carrier protein] => Thiocarboxy-[sulfur-carrier protein]. [Enzyme]-S-sulfanylcysteine + Adenylyl-[sulfur-carrier protein] + Reduced acceptor <=> AMP + Thiocarboxy-[sulfur-carrier protein] + [Enzyme]-cysteine + Acceptor (R07461, EC 2.8.1.4). Catalysed by tRNA uracil 4-sulfurtransferase: thiI (YE3151).
3. New starting compound: L-Tyrosine => Iminoglycine. L-Tyrosine + S-Adenosyl-L-methionine + Reduced acceptor <=> Iminoglycine + 4-Cresol + 5'-Deoxyadenosine + L-Methionine + Acceptor (R10246, EC 4.1.99.19). Catalysed by 2-iminoacetate synthase: thiH (YE0289).
4. 1-Deoxy-D-xylulose 5-phosphate + Iminoglycine + Thiocarboxy-[sulfur-carrier protein] => 2-[(2R,5Z)-2-Carboxy-4-methylthiazol-5(2H)-ylidene]ethyl phosphate. 1-Deoxy-D-xylulose 5-phosphate + Iminoglycine + Thiocarboxy-[sulfur-carrier protein] <=> 2-[(2R,5Z)-2-Carboxy-4-methylthiazol-5(2H)-ylidene]ethyl phosphate + Sulfur-carrier protein + 2 H2O (R10247, EC 2.8.1.10). Catalysed by thiazole synthase: thiG (YE0290).
5. 2-[(2R,5Z)-2-Carboxy-4-methylthiazol-5(2H)-ylidene]ethyl phosphate => 2-(2-Carboxy-4-methylthiazol-5-yl)ethyl phosphate. Reaction R09977. No gene is listed for this step.
6. New starting compound: Aminoimidazole ribotide => 4-Amino-2-methyl-5-(phosphooxymethyl)pyrimidine. Aminoimidazole ribotide + S-Adenosyl-L-methionine <=> 4-Amino-2-methyl-5-(phosphooxymethyl)pyrimidine + 5'-Deoxyadenosine + L-Methionine + Formate + CO (R03472, EC 4.1.99.17). Catalysed by phosphomethylpyrimidine synthase: thiC (YE0293).
7. 4-Amino-2-methyl-5-(phosphooxymethyl)pyrimidine => 4-Amino-5-hydroxymethyl-2-methylpyrimidine diphosphate. ATP + 4-Amino-2-methyl-5-(phosphooxymethyl)pyrimidine <=> ADP + 4-Amino-5-hydroxymethyl-2-methylpyrimidine diphosphate (R04509, EC 2.7.4.7). Catalysed by hydroxymethylpyrimidine/phosphomethylpyrimidine kinase: thiD (YE1088).
8. 4-Amino-5-hydroxymethyl-2-methylpyrimidine diphosphate + 2-(2-Carboxy-4-methylthiazol-5-yl)ethyl phosphate => Thiamin monophosphate. 4-Amino-5-hydroxymethyl-2-methylpyrimidine diphosphate + 2-(2-Carboxy-4-methylthiazol-5-yl)ethyl phosphate <=> Thiamin monophosphate + Diphosphate + CO2 (R10712, EC 2.5.1.3). Catalysed by thiamine-phosphate pyrophosphorylase: thiE (YE0292).
9. Thiamin monophosphate => Thiamin diphosphate. ATP + Thiamin monophosphate <=> ADP + Thiamin diphosphate (R00617, EC 2.7.4.16). Catalysed by thiamine-monophosphate kinase: thiL (YE3158).

Thiamine salvage pathway, HMP/HET => TMP (module M00899, complete in this genome)
1. 5-(2-Hydroxyethyl)-4-methylthiazole => 4-Methyl-5-(2-phosphooxyethyl)thiazole. ATP + 5-(2-Hydroxyethyl)-4-methylthiazole <=> ADP + 4-Methyl-5-(2-phosphooxyethyl)thiazole (R04448, EC 2.7.1.50). Catalysed by hydroxyethylthiazole kinase: thiM (YE3599).
2. New starting compound: 4-Amino-5-hydroxymethyl-2-methylpyrimidine => 4-Amino-2-methyl-5-(phosphooxymethyl)pyrimidine. ATP + 4-Amino-5-hydroxymethyl-2-methylpyrimidine <=> ADP + 4-Amino-2-methyl-5-(phosphooxymethyl)pyrimidine (R03471, EC 2.7.1.49). Catalysed by hydroxymethylpyrimidine/phosphomethylpyrimidine kinase: thiD.
3. 4-Amino-2-methyl-5-(phosphooxymethyl)pyrimidine => 4-Amino-5-hydroxymethyl-2-methylpyrimidine diphosphate. Reaction R04509 (thiD), as in step 7 of module M00127.
4. 4-Amino-5-hydroxymethyl-2-methylpyrimidine diphosphate + 4-Methyl-5-(2-phosphooxyethyl)thiazole => Thiamin monophosphate. 4-Amino-5-hydroxymethyl-2-methylpyrimidine diphosphate + 4-Methyl-5-(2-phosphooxyethyl)thiazole <=> Diphosphate + Thiamin monophosphate (R03223, EC 2.5.1.3). Catalysed by thiamine-phosphate pyrophosphorylase: thiE.

Further reactions
- Thiamin monophosphate => Thiamine. Thiamin monophosphate + H2O <=> Thiamine + Orthophosphate (R02135, EC 3.1.3.1, 3.1.3.100). Catalysed by alkaline phosphatase: phoA (YE2068); ribosome biogenesis GTPase / thiamine phosphate phosphatase: YE0368.
- Thiamin diphosphate => Thiamin monophosphate. Thiamin diphosphate + H2O <=> Thiamin monophosphate + Orthophosphate (R00615, EC 3.6.1.-). Catalysed by ribosome biogenesis GTPase / thiamine phosphate phosphatase: YE0368.
- Thiamin diphosphate => Thiamin triphosphate. Thiamin diphosphate + ADP <=> Thiamin triphosphate + AMP (R11319, EC 2.7.4.3). Catalysed by adenylate kinase: adk (YE3089).
- Thiamine => Thiamin monophosphate. ATP + Thiamine <=> ADP + Thiamin monophosphate (R02134, EC 2.7.1.89). Catalysed by thiamine kinase: YE1704.
- D-Glyceraldehyde 3-phosphate + Pyruvate => 1-Deoxy-D-xylulose 5-phosphate. Pyruvate + D-Glyceraldehyde 3-phosphate <=> 1-Deoxy-D-xylulose 5-phosphate + CO2 (R05636, EC 2.2.1.7). Catalysed by 1-deoxy-D-xylulose-5-phosphate synthase: dxs (YE3155).
- [Enzyme]-cysteine + L-Cysteine => [Enzyme]-S-sulfanylcysteine. [Enzyme]-cysteine + L-Cysteine <=> [Enzyme]-S-sulfanylcysteine + L-Alanine (R07460, EC 2.8.1.7). Catalysed by cysteine desulfurase: iscS (YE1057).

Modules complete in this genome
- Thiamine biosynthesis, prokaryotes, AIR (+ DXP/tyrosine) => TMP/TPP (M00127)
- Thiamine salvage pathway, HMP/HET => TMP (M00899)
